Alternate Carbon and Nitrogen source, Ectoine Metabolism in an organism or community that the file does not name
Subsystem of P3_G12 (Mvgnu/glyclact), a genome-scale metabolic model of an organism or community that the file does not name. It holds 3 reactions and 3 genes.
The model file names no subsystems; reactions are grouped by the subsystem or pathway that their identifiers have in BiGG, VMH, KEGG or MetaCyc, so a group may be only a fragment of its pathway.

1. Ectoine hydrolase
   L Ectoine + H2O → N alpha AcetylL 2 4 diaminobutyrate  (cytosol)
   Genes: LHLLFIHP_01692

2. N acetyl diamonbutyric acid acylase
   N alpha AcetylL 2 4 diaminobutyrate + H2O → L-2,4-Diaminobutanoate + Acetate + H+  (cytosol)

3. DABA aminotransferase
   L-2,4-Diaminobutanoate + 2-Oxoglutarate + H+ ⇌ L-Aspartate 4-semialdehyde + L-Glutamate  (cytosol)
   Genes: LHLLFIHP_01694 or LHLLFIHP_02993